# Cardiolipin Biosynthesis CL(18:4(6Z,9Z,12Z,15Z)/16:0/18:2(9Z,12Z)/22:5(7Z,10Z,13Z,16Z,19Z)) (SMP0659661)

Organism: Rattus norvegicus
Category: Metabolite Pathway / Metabolic

## Summary
Cardiolipin (CL) is an important component of the inner mitochondrial membrane where it constitutes about 20% of the total lipid composition. It is essential for the optimal function of numerous enzymes that are involved in mitochondrial energy metabolism (Wikipedia). Cardiolipin biosynthesis occurs mainly in the mitochondria, but there also exists an alternative synthesis route for CDP-diacylglycerol that takes place in the endoplasmic reticulum. This second route may supplement this pathway. All membrane-localized enzymes are coloured dark green in the image. First, dihydroxyacetone phosphate (or glycerone phosphate) from glycolysis is used by the cytosolic enzyme glycerol-3-phosphate dehydrogenase [NAD(+)] to synthesize sn-glycerol 3-phosphate. Second, the mitochondrial outer membrane enzyme glycerol-3-phosphate acyltransferase esterifies an acyl-group to the sn-1 position of sn-glycerol 3-phosphate to form 1-acyl-sn-glycerol 3-phosphate (lysophosphatidic acid or LPA). Third, the enzyme 1-acyl-sn-glycerol-3-phosphate acyltransferase converts LPA into phosphatidic acid (PA or 1,2-diacyl-sn-glycerol 3-phosphate) by esterifying an acyl-group to the sn-2 position of the glycerol backbone. PA is then transferred to the inner mitochondrial membrane to continue cardiolipin synthesis. Fourth, magnesium-dependent phosphatidate cytidylyltransferase catalyzes the conversion of PA into CDP-diacylglycerol. Fifth, CDP-diacylglycerol--glycerol-3-phosphate 3-phosphatidyltransferase synthesizes phosphatidylglycerophosphate (PGP). Sixth, phosphatidylglycerophosphatase and protein-tyrosine phosphatase dephosphorylates PGP to form phosphatidylglycerol (PG). Last, cardiolipin synthase catalyzes the synthesis of cardiolipin by transferring a phosphatidyl group from a second CDP-diacylglycerol to PG. It requires a divalent metal cation cofactor.

## References
PMID 15057822, PMID 22673903, PMID 15489334, PMID 15632090